Model Exported from COBRA Toolbox (hongzhonglu/yeast_GEM_multi_omics_analysis): Oxidative phosphorylation
Organism: Saccharomyces cerevisiae S288C
10 reactions and 53 genes.

reaction | equation | compartment | EC | gene rule | PMID
ATP synthase | ADP + 3 H+ + phosphate → ATP + 2 H+ + H2O | cytoplasm | - | ATP8 [Q0080] and ATP6 [Q0085] and OLI1 [Q0130] and ATP1 [YBL099W] and ATP3 [YBR039W] and ATP16 [YDL004W] and ATP5 [YDR298C] and ATP17 [YDR377W] and ATP2 [YJR121W] and ATP7 [YKL016C] and ATP14 [YLR295C] and ATP18 [YML081C-A] and ATP4 [YPL078C] and ATP15 [YPL271W] and TIM11 [YDR322C-A] and ATP20 [YPR020W] and ATP19 [YOL077W-A] | -
inorganic diphosphatase | diphosphate + H2O → H+ + 2 phosphate | cytoplasm | - | IPP1 [YBR011C] | -
NADH dehydrogenase, cytosolic/mitochondrial | H+ + NADH + ubiquinone-6 → NAD + ubiquinol-6 | cytoplasm | - | NDE2 [YDL085W] or NDE1 [YMR145C] | -
NADH:ubiquinone oxidoreductase | H+ + NADH + ubiquinone-6 → NAD + ubiquinol-6 | cytoplasm | - | NDI1 [YML120C] | -
polyphosphate phosphohydrolase, v | H2O + polyphosphate ⇌ H+ + 2 phosphate | cytoplasm | - | PPX1 [YHR201C] or PPN1 [YDR452W] | -
polyphosphate phosphohydrolase, m | H2O + polyphosphate ⇌ H+ + 2 phosphate | cytoplasm | - | PPX1 [YHR201C] or PPN1 [YDR452W] | -
polyphosphate phosphohydrolase, n | H2O + polyphosphate ⇌ H+ + 2 phosphate | cytoplasm | - | PPX1 [YHR201C] or PPN1 [YDR452W] | -
ferrocytochrome-c:oxygen oxidoreductase | ferrocytochrome c + 1.266 H+ + 0.25 oxygen → ferricytochrome c + 0.633 H+ + 0.5 H2O | cytoplasm | - | (COX1 [Q0045] and COX2 [Q0250] and COX3 [Q0275] and COX9 [YDL067C] and CYC7 [YEL039C] and COX4 [YGL187C] and COX13 [YGL191W] and COX6 [YHR051W] and COX5B [YIL111W] and COX12 [YLR038C] and COX8 [YLR395C] and COX7 [YMR256C]) or (COX1 [Q0045] and COX2 [Q0250] and COX3 [Q0275] and COX9 [YDL067C] and CYC7 [YEL039C] and COX4 [YGL187C] and COX13 [YGL191W] and COX6 [YHR051W] and COX12 [YLR038C] and COX8 [YLR395C] and COX7 [YMR256C] and COX5A [YNL052W]) or (COX1 [Q0045] and COX2 [Q0250] and COX3 [Q0275] and COX9 [YDL067C] and COX4 [YGL187C] and COX13 [YGL191W] and COX6 [YHR051W] and COX5B [YIL111W] and CYC1 [YJR048W] and COX12 [YLR038C] and COX8 [YLR395C] and COX7 [YMR256C]) or (COX1 [Q0045] and COX2 [Q0250] and COX3 [Q0275] and COX9 [YDL067C] and COX4 [YGL187C] and COX13 [YGL191W] and COX6 [YHR051W] and CYC1 [YJR048W] and COX12 [YLR038C] and COX8 [YLR395C] and COX7 [YMR256C] and COX5A [YNL052W]) or (COX1 [Q0045] and COX2 [Q0250] and COX3 [Q0275] and COX9 [YDL067C] and COX23 [YHR116W] and COX20 [YDR231C] and COX18 [YGR062C] and COX16 [YJL003W] and COX11 [YPL132W] and COX19 [YLL018C-A]) | -
ubiquinol:ferricytochrome c reductase | 2 ferricytochrome c + 1.266 H+ + ubiquinol-6 → 2 ferrocytochrome c + 2.532 H+ + ubiquinone-6 | cytoplasm | - | (COB [Q0105] and COR1 [YBL045C] and QCR7 [YDR529C] and RIP1 [YEL024W] and CYC7 [YEL039C] and QCR6 [YFR033C] and QCR9 [YGR183C] and QCR10 [YHR001W-A] and QCR8 [YJL166W] and CYT1 [YOR065W] and QCR2 [YPR191W]) or (COB [Q0105] and COR1 [YBL045C] and QCR7 [YDR529C] and RIP1 [YEL024W] and QCR6 [YFR033C] and QCR9 [YGR183C] and QCR10 [YHR001W-A] and QCR8 [YJL166W] and CYC1 [YJR048W] and CYT1 [YOR065W] and QCR2 [YPR191W]) | -
thiosulfate:ferricytochrome-c oxidoreductase | 2 ferricytochrome c + 2 thiosulfate ⇌ 2 ferrocytochrome c + tetrathionate | cytoplasm | - | - | -